AGORA2 Escherichia coli O111 H11 str CVM9553: Peptide metabolism
Organism: Escherichia coli O111 H11 str CVM9553
18 reactions and 8 genes.

- L-alanyl-L-aspartate + H2O ⇌ L-alanine + L-aspartate in the cytosol. Hydrolysis of L-alanyl-L-aspartate (EC 3.4.11.23), encoded by BC10_RS00985 or BC10_RS25815 or BC10_RS14465 or BC10_RS14180 or BC10_RS20930 or BC10_RS21440 or BC10_RS11220 or (BC10_RS05985 or BC10_RS21440).
- L-alanyl-L-glutamine + H2O ⇌ L-alanine + L-glutamine in the cytosol. Hydrolysis of L-alanyl-L-glutamine (EC 3.4.11.23), encoded by BC10_RS00985 or BC10_RS25815 or BC10_RS14465 or BC10_RS14180 or BC10_RS20930 or BC10_RS21440 or BC10_RS11220 or (BC10_RS05985 or BC10_RS21440).
- L-alanyl-L-glutamate + H2O ⇌ L-alanine + L-glutamate in the cytosol. Hydrolysis of L-alanyl-L-glutamate (EC 3.4.11.23), encoded by BC10_RS00985 or BC10_RS25815 or BC10_RS14465 or BC10_RS14180 or BC10_RS20930 or BC10_RS21440 or BC10_RS11220 or (BC10_RS05985 or BC10_RS21440).
- L-alanylglycine + H2O ⇌ L-alanine + Glycine in the cytosol. Hydrolysis of L-alanylglycine (EC 3.4.11.23), encoded by BC10_RS00985 or BC10_RS25815 or BC10_RS14465 or BC10_RS14180 or BC10_RS20930 or BC10_RS21440 or BC10_RS11220 or (BC10_RS05985 or BC10_RS21440).
- L-alanyl-L-histidine + H2O ⇌ L-alanine + L-histidine in the cytosol. Hydrolysis of L-alanyl-L-histidine (EC 3.4.11.23), encoded by BC10_RS00985 or BC10_RS25815 or BC10_RS14465 or BC10_RS14180 or BC10_RS20930 or BC10_RS21440 or BC10_RS11220 or (BC10_RS05985 or BC10_RS21440).
- L-alanyl-L-leucine + H2O ⇌ L-alanine + L-leucine in the cytosol. Hydrolysis of L-alanyl-L-leucine (EC 3.4.11.23), encoded by BC10_RS00985 or BC10_RS25815 or BC10_RS14465 or BC10_RS14180 or BC10_RS20930 or BC10_RS21440 or BC10_RS11220 or (BC10_RS05985 or BC10_RS21440).
- L-alanyl-L-threonine + H2O ⇌ L-alanine + L-threonine in the cytosol. Hydrolysis of L-alanyl-L-threonine (EC 3.4.11.23), encoded by BC10_RS00985 or BC10_RS25815 or BC10_RS14465 or BC10_RS14180 or BC10_RS20930 or BC10_RS21440 or BC10_RS11220 or (BC10_RS05985 or BC10_RS21440).
- H2O + L-methionyl-L-alanine ⇌ L-alanine + L-methionine in the cytosol. Hydrolysis of L-methionyl-L-alanine (EC 3.4.11.23), encoded by BC10_RS00985 or BC10_RS25815 or BC10_RS14465 or BC10_RS14180 or BC10_RS20930 or BC10_RS21440 or BC10_RS11220 or (BC10_RS21440 or BC10_RS05985).
- Glycyl-L-methionine + H2O ⇌ Glycine + L-methionine in the cytosol. Hydrolysis of Glycyl-L-methionine (EC 3.4.11.23), encoded by BC10_RS00985 or BC10_RS25815 or BC10_RS14465 or BC10_RS14180 or BC10_RS20930 or BC10_RS21440 or BC10_RS11220 or (BC10_RS05985 or BC10_RS21440).
- Glycyl-L-asparagine + H2O ⇌ L-asparagine + Glycine in the cytosol. Hydrolysis of Glycyl-L-asparagine (EC 3.4.11.23), encoded by BC10_RS00985 or BC10_RS25815 or BC10_RS14465 or BC10_RS14180 or BC10_RS20930 or BC10_RS21440 or BC10_RS11220 or (BC10_RS21440 or BC10_RS05985).
- Glycyl-L-aspartate + H2O ⇌ L-aspartate + Glycine in the cytosol. Hydrolysis of Glycyl-L-aspartate (EC 3.4.11.23), encoded by BC10_RS00985 or BC10_RS25815 or BC10_RS14465 or BC10_RS14180 or BC10_RS20930 or BC10_RS21440 or BC10_RS11220 or (BC10_RS05985 or BC10_RS21440).
- Glycyl-L-glutamine + H2O ⇌ L-glutamine + Glycine in the cytosol. Hydrolysis of Glycyl-L-glutamine (EC 3.4.11.23), encoded by BC10_RS00985 or BC10_RS25815 or BC10_RS14465 or BC10_RS14180 or BC10_RS20930 or BC10_RS21440 or BC10_RS11220 or (BC10_RS05985 or BC10_RS21440).
- Glycyl-L-glutamate + H2O ⇌ L-glutamate + Glycine in the cytosol. Hydrolysis of Glycyl-L-glutamate (EC 3.4.11.23), encoded by BC10_RS00985 or BC10_RS25815 or BC10_RS14465 or BC10_RS14180 or BC10_RS20930 or BC10_RS21440 or BC10_RS11220 or (BC10_RS05985 or BC10_RS21440).
- Glycylleucine + H2O ⇌ Glycine + L-leucine in the cytosol. Hydrolysis of Glycylleucine (EC 3.4.11.2), encoded by BC10_RS00985 or BC10_RS25815 or BC10_RS14465 or BC10_RS14180 or BC10_RS20930 or BC10_RS21440 or BC10_RS11220 or (BC10_RS05985 or BC10_RS21440).
- Glycylphenylalanine + H2O ⇌ Glycine + L-phenylalanine in the cytosol. Hydrolysis of Glycylphenylalanine (EC 3.4.11.2), encoded by BC10_RS00985 or BC10_RS25815 or BC10_RS14465 or BC10_RS14180 or BC10_RS20930 or BC10_RS21440 or BC10_RS11220 or (BC10_RS05985 or BC10_RS21440).
- Glycylproline + H2O ⇌ Glycine + L-proline in the cytosol. Hydrolysis of Prolylglycine (EC 3.4.13.18), encoded by BC10_RS00985 or BC10_RS25815 or BC10_RS14465 or BC10_RS14180 or BC10_RS20930 or BC10_RS21440 or BC10_RS11220 or (BC10_RS05985 or BC10_RS21440).
- Glycyl-L-tyrosine + H2O ⇌ Glycine + L-tyrosine in the cytosol. Hydrolysis of Glycyl-L-tyrosine (EC 3.4.11.23), encoded by BC10_RS00985 or BC10_RS25815 or BC10_RS14465 or BC10_RS14180 or BC10_RS20930 or BC10_RS21440 or BC10_RS11220 or (BC10_RS21440 or BC10_RS05985).
- Gly-Cys + H2O → L-cysteine + Glycine in the cytosol. Gly-Cys aminopeptidase, encoded by BC10_RS00985 or BC10_RS25815 or BC10_RS14465 or BC10_RS14180 or BC10_RS20930 or BC10_RS21440 or BC10_RS11220 or (BC10_RS21440 or BC10_RS05985).